One subsystem of BOM_ss5_draft (dr-richard-barker/Myco_tissue_RNAseq), a genome-scale metabolic model of an organism or community that the file does not name: 4 reactions and 31 genes.
The model file names no subsystems; reactions are grouped by the subsystem or pathway that their identifiers have in BiGG, VMH, KEGG or MetaCyc, so a group may be only a fragment of its pathway.

1. cellulosin AP, EC 3.2.1.4
   (1,4-beta-D-glucosyl)n -> Cellodextrins  (cytosol)
   Genes: KAN1675527.1 or KAN1675559.1 or KAN1675560.1 or KAN1678106.1 or KAN1679221.1 or KAN1685543.1 or KAN1687360.1

2. 4-beta-D-glucan cellobiohydrolase (non-reducing end), EC 3.2.1.91
   Cellodextrins + H2O -> beta-Cellobiose  (cytosol)
   Genes: KAN1671514.1 or KAN1672180.1 or KAN1674316.1 or KAN1677340.1 or KAN1678434.1 or KAN1678676.1 or KAN1679211.1 or KAN1679213.1 or KAN1679218.1 or KAN1679222.1 or KAN1681023.1 or KAN1683072.1 or KAN1687115.1 or KAN1687142.1 or KAN1687144.1 or KAN1687584.1 or KAN1687606.1 or KAN1687622.1 or KAN1692358.1 or KAN1692526.1 or KAN1694142.1 or KAN1694306.1 or KAN1694330.1 or KAN1694344.1

3. rxn45962, EC 3.2.1.176, 3.2.1.91
   H2O + Cellodextrins -> 2 beta-Cellobiose  (cytosol)
   Genes: KAN1671514.1 or KAN1672180.1 or KAN1674316.1 or KAN1677340.1 or KAN1678434.1 or KAN1678676.1 or KAN1679211.1 or KAN1679213.1 or KAN1679218.1 or KAN1679222.1 or KAN1681023.1 or KAN1683072.1 or KAN1687115.1 or KAN1687142.1 or KAN1687144.1 or KAN1687584.1 or KAN1687606.1 or KAN1687622.1 or KAN1692358.1 or KAN1692526.1 or KAN1694142.1 or KAN1694306.1 or KAN1694330.1 or KAN1694344.1

4. rxn41814, EC 3.2.1.4
   H2O + (1,4-beta-D-glucosyl)n -> 2 Cellodextrins  (cytosol)
   Genes: KAN1675527.1 or KAN1675559.1 or KAN1675560.1 or KAN1678106.1 or KAN1679221.1 or KAN1685543.1 or KAN1687360.1

Genes: KAN1671514.1, KAN1672180.1, KAN1674316.1, KAN1677340.1, KAN1678434.1, KAN1678676.1, KAN1679211.1, KAN1679213.1, KAN1679218.1, KAN1679222.1, KAN1681023.1, KAN1683072.1, KAN1687115.1, KAN1687142.1, KAN1687144.1, KAN1687584.1, KAN1687606.1, KAN1687622.1, KAN1692358.1, KAN1692526.1, KAN1694142.1, KAN1694306.1, KAN1694330.1, KAN1694344.1, KAN1675527.1, KAN1675559.1, KAN1675560.1, KAN1678106.1, KAN1679221.1, KAN1685543.1, KAN1687360.1

Subsystem: cellulose degradation II (fungi)